Path2Models BMID000000140606: Glycerolipid metabolism
Organism: Actinobacillus pleuropneumoniae serotype 7 (strain AP76)
8 reactions and 14 genes.
The model assigns no subsystems; reactions are grouped by the KEGG pathway of their KEGG reaction, so a group may be only a fragment of its pathway. Arrows are two-way because the pipeline did not curate directions.

- H(+) + 3-phospho-D-glycerate + ADP <=> D-glycerate + ATP in the intracellular. ATP:(R)-glycerate 3-phosphotransferase (EC 2.7.1.31), encoded by APP7_0144 or MetaCyc_GJI0_149_MONOMER. KEGG R01514.
- H(+) + ADP + glycerone phosphate <=> ATP + glycerone in the intracellular. ATP:glycerone phosphotransferase (EC 2.7.1.29), encoded by APP7_0082 or APP7_0083. KEGG R01011.
- a 1,2-diacylglycerol-3-phosphate + CoA <=> 1-acyl-sn-glycerol 3-phosphate + acyl-CoA in the intracellular. acyl-CoA:1-acyl-sn-glycerol-3-phosphate 2-O-acyltransferase (EC 2.3.1.51), encoded by APP7_1548 or MetaCyc_GJI0_1594_MONOMER. KEGG R02241.
- CoA + 1-acyl-sn-glycerol 3-phosphate <=> acyl-CoA + sn-glycerol 3-phosphate(2-) in the intracellular. acyl-CoA:sn-glycerol-3-phosphate 1-O-acyltransferase (EC 2.3.1.15), encoded by APP7_1164 or APP7_1393 or APP7_1436 or MetaCyc_GJI0_1186_MONOMER. KEGG R00851.
- H(+) + sn-glycerol 3-phosphate(2-) + ADP <=> ATP + alditol in the intracellular. ATP:glycerol 3-phosphotransferase (EC 2.7.1.30), encoded by APP7_0399 or MetaCyc_GJI0_410_MONOMER. KEGG R00847.
- H2O + sn-glycerol 3-phosphate(2-) <=> alditol + phosphate in the intracellular. sn-glycerol-3-phosphate phosphohydrolase (EC 3.1.3.21), encoded by APP7_0399. KEGG R00841.
- H(+) + a 1,2-diacylglycerol-3-phosphate + ADP <=> ATP + 1,2-diacyl-sn-glycerol in the intracellular. ATP:1,2-diacylglycerol 3-phosphotransferase (EC 2.7.1.107), encoded by APP7_0829 or MetaCyc_GJI0_845_MONOMER. KEGG R02240.
- 1,2-diacyl-sn-glycerol + phosphate <=> a 1,2-diacylglycerol-3-phosphate + H2O in the intracellular. 1,2-diacyl-sn-glycerol 3-phosphate phosphohydrolase (EC 3.1.3.4, 3.1.3.81), encoded by APP7_0829. KEGG R02239.